One subsystem of AGORA2 Helicobacter pylori CPY1313, a genome-scale metabolic model of Helicobacter pylori CPY1313, version 2.01: 99 reactions and 6 genes.
Reactions are grouped by the subsystem they have in other AGORA2 strains.

reaction | equation | compartment | EC | gene rule | PMID
2-methylpropionyl-ACPmalonyl-[acyl-carrier-protein] C-acyltransferase (decarboxylating) | 2-methylpropionyl-ACP,isobutyryl-ACP + H+ + Malonyl-[acyl-carrier protein] => 4-methyl-3-oxo-pentanoyl-ACP + acyl carrier protein + CO2 | cytoplasm | 2.3.1.41 | AYS61_RS03630 and AYS61_RS00865 | -
4-methyl-3-oxo-pentanoyl-ACPNADP+ oxidoreductase | 4-methyl-3-oxo-pentanoyl-ACP + H+ + NADPH <=> 4-methyl-3-hydroxy-pentanoyl-ACP + NADP+ | cytoplasm | 1.1.1.100 | AYS61_RS04790 or AYS61_RS00875 | -
3-methylbutanoyl-ACPmalonyl-[acyl-carrier-protein] C-acyltransferase (decarboxylating) | 3-methylbutanoyl-ACP,isovaleryl-ACP + H+ + Malonyl-[acyl-carrier protein] => 5-methyl-3-oxo-hexanoyl-ACP + acyl carrier protein + CO2 | cytoplasm | 2.3.1.41 | AYS61_RS03630 and AYS61_RS00865 | -
5-methyl-3-oxo-hexanoyl-ACPNADP+ oxidoreductase | 5-methyl-3-oxo-hexanoyl-ACP + H+ + NADPH <=> 5-methyl-3-hydroxy-hexanoyl-ACP + NADP+ | cytoplasm | 1.1.1.100 | AYS61_RS00875 or AYS61_RS04790 | -
5-methyl-3-hydroxy-hexanoyl-ACP hydro-lyase | 5-methyl-3-hydroxy-hexanoyl-ACP => 5-methyl-trans-hex-2-enoyl-ACP + H2O | cytoplasm | 4.2.1.59 | - | -
5-methyl-trans-hex-2-enoyl-ACPNAD+ oxidoreductase (A-specific) | 5-methyl-trans-hex-2-enoyl-ACP + H+ + NADH => 5-methyl-hexanoyl-ACP + NAD+ | cytoplasm | 1.3.1.9 | AYS61_RS03595 | -
5-methyl-hexanoyl-ACPmalonyl-[acyl-carrier-protein] C-acyltransferase (decarboxylating) | 5-methyl-hexanoyl-ACP + H+ + Malonyl-[acyl-carrier protein] => 7-methyl-3-oxo-octanoyl-ACP + acyl carrier protein + CO2 | cytoplasm | 2.3.1.41 | AYS61_RS00865 and AYS61_RS03630 | -
7-methyl-3-oxo-octanoyl-ACPNADP+ oxidoreductase | 7-methyl-3-oxo-octanoyl-ACP + H+ + NADPH <=> 7-methyl-3-hydroxy-octanoyl-ACP + NADP+ | cytoplasm | 1.1.1.100 | AYS61_RS04790 or AYS61_RS00875 | -
7-methyl-3-hydroxy-octanoyl-ACP hydro-lyase | 7-methyl-3-hydroxy-octanoyl-ACP => 7-methyl-trans-oct-2-enoyl-ACP + H2O | cytoplasm | 4.2.1.59 | - | -
7-methyl-trans-oct-2-enoyl-ACPNAD+ oxidoreductase (A-specific) | 7-methyl-trans-oct-2-enoyl-ACP + H+ + NADH => 7-methyl-octanoyl-ACP + NAD+ | cytoplasm | 1.3.1.9 | AYS61_RS03595 | -
7-methyl-octanoyl-ACPmalonyl-[acyl-carrier-protein] C-acyltransferase (decarboxylating) | 7-methyl-octanoyl-ACP + H+ + Malonyl-[acyl-carrier protein] => 9-methyl-3-oxo-decanoyl-ACP + acyl carrier protein + CO2 | cytoplasm | 2.3.1.41 | AYS61_RS00865 and AYS61_RS03630 | -
9-methyl-3-oxo-decanoyl-ACPNADP+ oxidoreductase | 9-methyl-3-oxo-decanoyl-ACP + H+ + NADPH <=> 9-methyl-3-hydroxy-decanoyl-ACP + NADP+ | cytoplasm | 1.1.1.100 | AYS61_RS00875 or AYS61_RS04790 | -
9-methyl-3-hydroxy-decanoyl-ACP hydro-lyase | 9-methyl-3-hydroxy-decanoyl-ACP => 9-methyl-trans-dec-2-enoyl-ACP + H2O | cytoplasm | 4.2.1.59 | - | -
9-methyl-trans-dec-2-enoyl-ACPNAD+ oxidoreductase (A-specific) | 9-methyl-trans-dec-2-enoyl-ACP + H+ + NADH => 9-methyl-decanoyl-ACP + NAD+ | cytoplasm | 1.3.1.9 | AYS61_RS03595 | -
9-methyl-decanoyl-ACPmalonyl-[acyl-carrier-protein] C-acyltransferase (decarboxylating) | 9-methyl-decanoyl-ACP + H+ + Malonyl-[acyl-carrier protein] => 11-methyl-3-oxo-dodecanoyl-ACP + acyl carrier protein + CO2 | cytoplasm | 2.3.1.41 | AYS61_RS03630 and AYS61_RS00865 | -
11-methyl-3-oxo-dodecanoyl-ACPNADP+ oxidoreductase | 11-methyl-3-oxo-dodecanoyl-ACP + H+ + NADPH <=> 11-methyl-3-hydroxy-dodecanoyl-ACP + NADP+ | cytoplasm | 1.1.1.100 | AYS61_RS04790 or AYS61_RS00875 | -
11-methyl-3-hydroxy-dodecanoyl-ACP hydro-lyase | 11-methyl-3-hydroxy-dodecanoyl-ACP => 11-methyl-trans-dodec-2-enoyl-ACP + H2O | cytoplasm | 4.2.1.59 | - | -
11-methyl-trans-dodec-2-enoyl-ACPNAD+ oxidoreductase (A-specific) | 11-methyl-trans-dodec-2-enoyl-ACP + H+ + NADH => 11-methyl-dodecanoyl-ACP + NAD+ | cytoplasm | 1.3.1.9 | AYS61_RS03595 | -
11-methyl-dodecanoyl-ACPmalonyl-[acyl-carrier-protein] C-acyltransferase (decarboxylating) | 11-methyl-dodecanoyl-ACP + H+ + Malonyl-[acyl-carrier protein] => 13-methyl-3-oxo-tetra-decanoyl-ACP + acyl carrier protein + CO2 | cytoplasm | 2.3.1.41 | AYS61_RS00865 and AYS61_RS03630 | -
13-methyl-3-oxo-tetra-decanoyl-ACPNADP+ oxidoreductase | 13-methyl-3-oxo-tetra-decanoyl-ACP + H+ + NADPH <=> 13-methyl-3-hydroxy-tetra-decanoyl-ACP + NADP+ | cytoplasm | 1.1.1.100 | AYS61_RS00875 or AYS61_RS04790 | -
13-methyl-3-hydroxy-tetra-decanoyl-ACP hydro-lyase | 13-methyl-3-hydroxy-tetra-decanoyl-ACP => 13-methyl-trans-tetra-dec-2-enoyl-ACP + H2O | cytoplasm | 4.2.1.59 | - | -
13-methyl-trans-tetra-dec-2-enoyl-ACPNAD+ oxidoreductase (A-specific) | 13-methyl-trans-tetra-dec-2-enoyl-ACP + H+ + NADH => 13-methyl-tetra-decanoyl-ACP + NAD+ | cytoplasm | 1.3.1.9 | AYS61_RS03595 | -
13-methyl-tetra-decanoyl-ACPmalonyl-[acyl-carrier-protein] C-acyltransferase (decarboxylating) | 13-methyl-tetra-decanoyl-ACP + H+ + Malonyl-[acyl-carrier protein] => 15-methyl-3-oxo-hexa-decanoyl-ACP + acyl carrier protein + CO2 | cytoplasm | 2.3.1.41 | AYS61_RS03630 and AYS61_RS00865 | -
15-methyl-3-oxo-hexa-decanoyl-ACPNADP+ oxidoreductase | 15-methyl-3-oxo-hexa-decanoyl-ACP + H+ + NADPH <=> 15-methyl-3-hydroxy-hexa-decanoyl-ACP + NADP+ | cytoplasm | 1.1.1.100 | AYS61_RS00875 or AYS61_RS04790 | -
15-methyl-3-hydroxy-hexa-decanoyl-ACP hydro-lyase | 15-methyl-3-hydroxy-hexa-decanoyl-ACP => 15-methyl-trans-hexa-dec-2-enoyl-ACP + H2O | cytoplasm | 4.2.1.59 | - | -
15-methyl-trans-hexa-dec-2-enoyl-ACPNAD+ oxidoreductase (A-specific) | 15-methyl-trans-hexa-dec-2-enoyl-ACP + H+ + NADH => 15-methyl-hexa-decanoyl-ACP + NAD+ | cytoplasm | 1.3.1.9 | AYS61_RS03595 | -
4-methyl-3-oxo-hexanoyl-ACPmalonyl-[acyl-carrier-protein] C-acyltransferase (decarboxylating) | 2-methylbutanoyl-ACP,2-methylbutyryl-ACP + H+ + Malonyl-[acyl-carrier protein] => 4-methyl-3-oxo-hexanoyl-ACP + acyl carrier protein + CO2 | cytoplasm | 2.3.1.41 | AYS61_RS03630 and AYS61_RS00865 | -
4-methyl-3-oxo-hexanoyl-ACPNADP+ oxidoreductase | 4-methyl-3-oxo-hexanoyl-ACP + H+ + NADPH <=> 4-methyl-3-hydroxy-hexanoyl-ACP + NADP+ | cytoplasm | 1.1.1.100 | AYS61_RS04790 or AYS61_RS00875 | -
4-methyl-3-hydroxy-hexanoyl-ACP hydro-lyase | 4-methyl-3-hydroxy-hexanoyl-ACP => 4-methyl-trans-hex-2-enoyl-ACP + H2O | cytoplasm | 4.2.1.59 | - | -
4-methyl-trans-hex-2-enoyl-ACPNAD+ oxidoreductase (A-specific) | 4-methyl-trans-hex-2-enoyl-ACP + H+ + NADH => 4-methyl-hexanoyl-ACP + NAD+ | cytoplasm | 1.3.1.9 | AYS61_RS03595 | -
4-methyl-hexanoyl-ACPmalonyl-[acyl-carrier-protein] C-acyltransferase (decarboxylating) | 4-methyl-hexanoyl-ACP + H+ + Malonyl-[acyl-carrier protein] => 6-methyl-3-oxo-octanoyl-ACP + acyl carrier protein + CO2 | cytoplasm | 2.3.1.41 | AYS61_RS00865 and AYS61_RS03630 | -
6-methyl-3-oxo-octanoyl-ACPNADP+ oxidoreductase | 6-methyl-3-oxo-octanoyl-ACP + H+ + NADPH <=> 6-methyl-3-hydroxy-octanoyl-ACP + NADP+ | cytoplasm | 1.1.1.100 | AYS61_RS04790 or AYS61_RS00875 | -
6-methyl-3-hydroxy-octanoyl-ACP hydro-lyase | 6-methyl-3-hydroxy-octanoyl-ACP => 6-methyl-trans-oct-2-enoyl-ACP + H2O | cytoplasm | 4.2.1.59 | - | -
6-methyl-trans-oct-2-enoyl-ACPNAD+ oxidoreductase (A-specific) | 6-methyl-trans-oct-2-enoyl-ACP + H+ + NADH => 6-methyl-octanoyl-ACP + NAD+ | cytoplasm | 1.3.1.9 | AYS61_RS03595 | -
6-methyl-octanoyl-ACPmalonyl-[acyl-carrier-protein] C-acyltransferase (decarboxylating) | 6-methyl-octanoyl-ACP + H+ + Malonyl-[acyl-carrier protein] => 8-methyl-3-oxo-decanoyl-ACP + acyl carrier protein + CO2 | cytoplasm | 2.3.1.41 | AYS61_RS00865 and AYS61_RS03630 | -
8-methyl-3-oxo-decanoyl-ACPNADP+ oxidoreductase | 8-methyl-3-oxo-decanoyl-ACP + H+ + NADPH <=> 8-methyl-3-hydroxy-decanoyl-ACP + NADP+ | cytoplasm | 1.1.1.100 | AYS61_RS00875 or AYS61_RS04790 | -
8-methyl-3-hydroxy-decanoyl-ACP hydro-lyase | 8-methyl-3-hydroxy-decanoyl-ACP => 8-methyl-trans-dec-2-enoyl-ACP + H2O | cytoplasm | 4.2.1.59 | - | -
8-methyl-trans-dec-2-enoyl-ACPNAD+ oxidoreductase (A-specific) | 8-methyl-trans-dec-2-enoyl-ACP + H+ + NADH => 8-methyl-decanoyl-ACP + NAD+ | cytoplasm | 1.3.1.9 | AYS61_RS03595 | -
8-methyl-decanoyl-ACPmalonyl-[acyl-carrier-protein] C-acyltransferase (decarboxylating) | 8-methyl-decanoyl-ACP + H+ + Malonyl-[acyl-carrier protein] => 10-methyl-3-oxo-dodecanoyl-ACP + acyl carrier protein + CO2 | cytoplasm | 2.3.1.41 | AYS61_RS00865 and AYS61_RS03630 | -
10-methyl-3-oxo-dodecanoyl-ACPNADP+ oxidoreductase | 10-methyl-3-oxo-dodecanoyl-ACP + H+ + NADPH <=> 10-methyl-3-hydroxy-dodecanoyl-ACP + NADP+ | cytoplasm | 1.1.1.100 | AYS61_RS00875 or AYS61_RS04790 | -
10-methyl-3-hydroxy-dodecanoyl-ACP hydro-lyase | 10-methyl-3-hydroxy-dodecanoyl-ACP => 10-methyl-trans-dodec-2-enoyl-ACP + H2O | cytoplasm | 4.2.1.59 | - | -
10-methyl-trans-dodec-2-enoyl-ACPNAD+ oxidoreductase (A-specific) | 10-methyl-trans-dodec-2-enoyl-ACP + H+ + NADH => 10-methyl-dodecanoyl-ACP + NAD+ | cytoplasm | 1.3.1.9 | AYS61_RS03595 | -
10-methyl-dodecanoyl-ACPmalonyl-[acyl-carrier-protein] C-acyltransferase (decarboxylating) | 10-methyl-dodecanoyl-ACP + H+ + Malonyl-[acyl-carrier protein] => 12-methyl-3-oxo-tetra-decanoyl-ACP + acyl carrier protein + CO2 | cytoplasm | 2.3.1.41 | AYS61_RS03630 and AYS61_RS00865 | -
12-methyl-3-oxo-tetra-decanoyl-ACPNADP+ oxidoreductase | 12-methyl-3-oxo-tetra-decanoyl-ACP + H+ + NADPH <=> 12-methyl-3-hydroxy-tetra-decanoyl-ACP + NADP+ | cytoplasm | 1.1.1.100 | AYS61_RS04790 or AYS61_RS00875 | -
12-methyl-3-hydroxy-tetra-decanoyl-ACP hydro-lyase | 12-methyl-3-hydroxy-tetra-decanoyl-ACP => 12-methyl-trans-tetra-dec-2-enoyl-ACP + H2O | cytoplasm | 4.2.1.59 | - | -
12-methyl-trans-tetra-dec-2-enoyl-ACPNAD+ oxidoreductase (A-specific) | 12-methyl-trans-tetra-dec-2-enoyl-ACP + H+ + NADH => 12-methyl-tetra-decanoyl-ACP + NAD+ | cytoplasm | 1.3.1.9 | AYS61_RS03595 | -
12-methyl-tetra-decanoyl-ACPmalonyl-[acyl-carrier-protein] C-acyltransferase (decarboxylating) | 12-methyl-tetra-decanoyl-ACP + H+ + Malonyl-[acyl-carrier protein] => 14-methyl-3-oxo-hexa-decanoyl-ACP + acyl carrier protein + CO2 | cytoplasm | 2.3.1.41 | AYS61_RS00865 and AYS61_RS03630 | -
14-methyl-3-oxo-hexa-decanoyl-ACPNADP+ oxidoreductase | 14-methyl-3-oxo-hexa-decanoyl-ACP + H+ + NADPH <=> 14-methyl-3-hydroxy-hexa-decanoyl-ACP + NADP+ | cytoplasm | 1.1.1.100 | AYS61_RS04790 or AYS61_RS00875 | -
14-methyl-3-hydroxy-hexa-decanoyl-ACP hydro-lyase | 14-methyl-3-hydroxy-hexa-decanoyl-ACP => 14-methyl-trans-hexa-dec-2-enoyl-ACP + H2O | cytoplasm | 4.2.1.59 | - | -
14-methyl-trans-hexa-dec-2-enoyl-ACPNAD+ oxidoreductase (A-specific) | 14-methyl-trans-hexa-dec-2-enoyl-ACP + H+ + NADH => 14-methyl-hexa-decanoyl-ACP + NAD+ | cytoplasm | 1.3.1.9 | AYS61_RS03595 | -
10-methyl-trans-undec-2-enoyl-ACPNAD+ oxidoreductase (A-specific) | 10-methyl-trans-undec-2-enoyl-ACP + H+ + NADH => 10-methyl-undecanoyl-ACP + NAD+ | cytoplasm | 1.3.1.9 | AYS61_RS03595 | -
10-methyl-undecanoyl-ACPmalonyl-[acyl-carrier-protein] C-acyltransferase (decarboxylating) | 10-methyl-undecanoyl-ACP + H+ + Malonyl-[acyl-carrier protein] => 12-methyl-3-oxo-tridecanoyl-ACP + acyl carrier protein + CO2 | cytoplasm | 2.3.1.41 | AYS61_RS00865 and AYS61_RS03630 | -
12-methyl-3-oxo-tridecanoyl-ACPNADP+ oxidoreductase | 12-methyl-3-oxo-tridecanoyl-ACP + H+ + NADPH <=> 12-methyl-3-hydroxy-tridecanoyl-ACP + NADP+ | cytoplasm | 1.1.1.100 | AYS61_RS04790 or AYS61_RS00875 | -
12-methyl-trans-tridec-2-enoyl-ACPNAD+ oxidoreductase (A-specific) | 12-methyl-trans-tridec-2-enoyl-ACP + H+ + NADH => 12-methyl-tridecanoyl-ACP + NAD+ | cytoplasm | 1.3.1.9 | AYS61_RS03595 | -
12-methyl-tridecanoyl-ACPmalonyl-[acyl-carrier-protein] C-acyltransferase (decarboxylating) | 12-methyl-tridecanoyl-ACP + H+ + Malonyl-[acyl-carrier protein] => 14-methyl-3-oxo-pentadecanoyl-ACP + acyl carrier protein + CO2 | cytoplasm | 2.3.1.41 | AYS61_RS00865 and AYS61_RS03630 | -
14-methyl-3-oxo-pentadecanoyl-ACPNADP+ oxidoreductase | 14-methyl-3-oxo-pentadecanoyl-ACP + H+ + NADPH <=> 14-methyl-3-hydroxy-pentadecanoyl-ACP + NADP+ | cytoplasm | 1.1.1.100 | AYS61_RS04790 or AYS61_RS00875 | -
14-methyl-trans-pentadec-2-enoyl-ACPNAD+ oxidoreductase (A-specific) | 14-methyl-trans-pentadec-2-enoyl-ACP + H+ + NADH => 14-methyl-pentadecanoyl-ACP + NAD+ | cytoplasm | 1.3.1.9 | AYS61_RS03595 | -
enoyl-[acyl-carrier-protein] reductase (NADH) (n-C16:0) | H+ + NADH + trans-Hexadec-2-enoyl-[acyl-carrier protein] => NAD+ + Palmitoyl-ACP (n-C16:0ACP) | cytoplasm | 1.3.1.9 | AYS61_RS03595 | -
3-oxoacyl-[acyl-carrier-protein] synthase (n-C18:0) | H+ + Malonyl-[acyl-carrier protein] + Palmitoyl-ACP (n-C16:0ACP) => 3-Oxooctadecanoyl-[acyl-carrier protein] + acyl carrier protein + CO2 | cytoplasm | 2.3.1.41 | AYS61_RS03630 and AYS61_RS00865 | -
3-oxoacyl-[acyl-carrier-protein] reductase (n-C18:0) | 3-Oxooctadecanoyl-[acyl-carrier protein] + H+ + NADPH <=> (R)-3-Hydroxyoctadecanoyl-[acyl-carrier protein] + NADP+ | cytoplasm | 1.1.1.100 | AYS61_RS00875 or AYS61_RS04790 | -
enoyl-[acyl-carrier-protein] reductase (NADH) (n-C18:0) | H+ + NADH + trans-octadec-2-enoyl-[acyl-carrier protein] => NAD+ + Octadecanoyl-ACP (n-C18:0ACP) | cytoplasm | 1.3.1.9 | AYS61_RS03595 | -
4-methyl-trans-pent-2-enoyl-ACPNAD+ oxidoreductase (A-specific) | 4-methyl-trans-pent-2-enoyl-ACP + H+ + NADH => 4-methyl-pentanoyl-ACP + NAD+ | cytoplasm | 1.3.1.9 | AYS61_RS03595 | -
4-methyl-pentanoyl-ACPmalonyl-[acyl-carrier-protein] C-acyltransferase (decarboxylating) | 4-methyl-pentanoyl-ACP + H+ + Malonyl-[acyl-carrier protein] => 6-methyl-3-oxo-heptanoyl-ACP + acyl carrier protein + CO2 | cytoplasm | 2.3.1.41 | AYS61_RS00865 and AYS61_RS03630 | -
6-methyl-3-oxo-heptanoyl-ACPNADP+ oxidoreductase | 6-methyl-3-oxo-heptanoyl-ACP + H+ + NADPH <=> 6-methyl-3-hydroxy-heptanoyl-ACP + NADP+ | cytoplasm | 1.1.1.100 | AYS61_RS00875 or AYS61_RS04790 | -
6-methyl-trans-hept-2-enoyl-ACPNAD+ oxidoreductase (A-specific) | 6-methyl-trans-hept-2-enoyl-ACP + H+ + NADH => 6-methyl-heptanoyl-ACP + NAD+ | cytoplasm | 1.3.1.9 | AYS61_RS03595 | -
6-methyl-heptanoyl-ACPmalonyl-[acyl-carrier-protein] C-acyltransferase (decarboxylating) | 6-methyl-heptanoyl-ACP + H+ + Malonyl-[acyl-carrier protein] => 8-methyl-3-oxo-nonanoyl-ACP + acyl carrier protein + CO2 | cytoplasm | 2.3.1.41 | AYS61_RS03630 and AYS61_RS00865 | -
8-methyl-3-oxo-nonanoyl-ACPNADP+ oxidoreductase | 8-methyl-3-oxo-nonanoyl-ACP + H+ + NADPH <=> 8-methyl-3-hydroxy-nonanoyl-ACP + NADP+ | cytoplasm | 1.1.1.100 | AYS61_RS00875 or AYS61_RS04790 | -
8-methyl-trans-non-2-enoyl-ACPNAD+ oxidoreductase (A-specific) | 8-methyl-trans-non-2-enoyl-ACP + H+ + NADH => 8-methyl-nonanoyl-ACP + NAD+ | cytoplasm | 1.3.1.9 | AYS61_RS03595 | -
8-methyl-nonanoyl-ACPmalonyl-[acyl-carrier-protein] C-acyltransferase (decarboxylating) | 8-methyl-nonanoyl-ACP + H+ + Malonyl-[acyl-carrier protein] => 10-methyl-3-oxo-undecanoyl-ACP + acyl carrier protein + CO2 | cytoplasm | 2.3.1.41 | AYS61_RS03630 and AYS61_RS00865 | -
10-methyl-3-oxo-undecanoyl-ACPNADP+ oxidoreductase | 10-methyl-3-oxo-undecanoyl-ACP + H+ + NADPH <=> 10-methyl-3-hydroxy-undecanoyl-ACP + NADP+ | cytoplasm | 1.1.1.100 | AYS61_RS04790 or AYS61_RS00875 | -
Fatty-Acid- Coenzyme A Ligase (Tetradecanoate) | ATP + CoA + tetradecanoate (n-C14:0) => AMP + Diphosphate + Tetradecanoyl-CoA (n-C14:0CoA) | cytoplasm | 6.2.1.3 | - | -
beta-ketoacyl-ACP synthase | Acetyl-ACP + H+ + Malonyl-[acyl-carrier protein] => acyl carrier protein + Acetoacetyl-ACP + CO2 | cytoplasm | 2.3.1.41 | AYS61_RS03630 and AYS61_RS00865 | -
3-oxoacyl-[acyl-carrier-protein] reductase (n-C4:0) | Acetoacetyl-ACP + H+ + NADPH <=> (3R)-3-Hydroxyacyl-[acyl-carrier protein] + NADP+ | cytoplasm | 1.1.1.100 | AYS61_RS04790 or AYS61_RS00875 or WP_001160895.1 | -
3-hydroxyacyl-[acyl-carrier-protein] dehydratase (n-C4:0) | (3R)-3-Hydroxyacyl-[acyl-carrier protein] => But-2-enoyl-[acyl-carrier protein] + H2O | cytoplasm | 4.2.1.59 | - | -
enoyl-[acyl-carrier-protein] reductase (NADH) (n-C4:0) | But-2-enoyl-[acyl-carrier protein] + H+ + NADH => Butyryl-ACP (n-C4:0ACP) + NAD+ | cytoplasm | 1.3.1.9 | AYS61_RS03595 | -
3-oxoacyl-[acyl-carrier-protein] synthase (n-C6:0) | Butyryl-ACP (n-C4:0ACP) + H+ + Malonyl-[acyl-carrier protein] => 3-Oxohexanoyl-[acyl-carrier protein] + acyl carrier protein + CO2 | cytoplasm | 2.3.1.41 | AYS61_RS00865 and AYS61_RS03630 | -
3-oxoacyl-[acyl-carrier-protein] reductase (n-C6:0) | 3-Oxohexanoyl-[acyl-carrier protein] + H+ + NADPH <=> (R)-3-Hydroxyhexanoyl-[acyl-carrier protein] + NADP+ | cytoplasm | 1.1.1.100 | AYS61_RS04790 or AYS61_RS00875 or WP_001160895.1 | -
3-hydroxyacyl-[acyl-carrier-protein] dehydratase (n-C6:0) | (R)-3-Hydroxyhexanoyl-[acyl-carrier protein] => H2O + trans-Hex-2-enoyl-[acyl-carrier protein] | cytoplasm | 4.2.1.59 | - | -
enoyl-[acyl-carrier-protein] reductase (NADH) (n-C6:0) | H+ + NADH + trans-Hex-2-enoyl-[acyl-carrier protein] => Hexanoyl-ACP (n-C6:0ACP) + NAD+ | cytoplasm | 1.3.1.9 | AYS61_RS03595 | -
3-oxoacyl-[acyl-carrier-protein] synthase (n-C8:0) | H+ + Hexanoyl-ACP (n-C6:0ACP) + Malonyl-[acyl-carrier protein] => 3-Oxooctanoyl-[acyl-carrier protein] + acyl carrier protein + CO2 | cytoplasm | 2.3.1.41 | AYS61_RS00865 and AYS61_RS03630 | -
3-oxoacyl-[acyl-carrier-protein] reductase (n-C8:0) | 3-Oxooctanoyl-[acyl-carrier protein] + H+ + NADPH <=> (R)-3-Hydroxyoctanoyl-[acyl-carrier protein] + NADP+ | cytoplasm | 1.1.1.100 | AYS61_RS04790 or AYS61_RS00875 or WP_001160895.1 | -
3-hydroxyacyl-[acyl-carrier-protein] dehydratase (n-C8:0) | (R)-3-Hydroxyoctanoyl-[acyl-carrier protein] => H2O + trans-Oct-2-enoyl-[acyl-carrier protein] | cytoplasm | 4.2.1.59 | - | -
enoyl-[acyl-carrier-protein] reductase (NADH) (n-C8:0) | H+ + NADH + trans-Oct-2-enoyl-[acyl-carrier protein] => NAD+ + Octanoyl-ACP (n-C8:0ACP) | cytoplasm | 1.3.1.9 | AYS61_RS03595 | -
3-oxoacyl-[acyl-carrier-protein] synthase (n-C10:0) | H+ + Malonyl-[acyl-carrier protein] + Octanoyl-ACP (n-C8:0ACP) => 3-Oxodecanoyl-[acyl-carrier protein] + acyl carrier protein + CO2 | cytoplasm | 2.3.1.41 | AYS61_RS03630 and AYS61_RS00865 | -
3-oxoacyl-[acyl-carrier-protein] reductase (n-C10:0) | 3-Oxodecanoyl-[acyl-carrier protein] + H+ + NADPH <=> (R)-3-Hydroxydecanoyl-[acyl-carrier protein] + NADP+ | cytoplasm | 1.1.1.100 | AYS61_RS00875 or AYS61_RS04790 or WP_001160895.1 | -
3-hydroxyacyl-[acyl-carrier-protein] dehydratase (n-C10:0) | (R)-3-Hydroxydecanoyl-[acyl-carrier protein] => H2O + trans-Dec-2-enoyl-[acyl-carrier protein] | cytoplasm | 4.2.1.59 | - | -
enoyl-[acyl-carrier-protein] reductase (NADH) (n-C10:0) | H+ + NADH + trans-Dec-2-enoyl-[acyl-carrier protein] => Decanoyl-ACP (n-C10:0ACP) + NAD+ | cytoplasm | 1.3.1.9 | AYS61_RS03595 | -
3-oxoacyl-[acyl-carrier-protein] synthase (n-C12:0) | Decanoyl-ACP (n-C10:0ACP) + H+ + Malonyl-[acyl-carrier protein] => 3-Oxododecanoyl-[acyl-carrier protein] + acyl carrier protein + CO2 | cytoplasm | 2.3.1.41 | AYS61_RS00865 and AYS61_RS03630 | -
3-oxoacyl-[acyl-carrier-protein] reductase (n-C12:0) | 3-Oxododecanoyl-[acyl-carrier protein] + H+ + NADPH <=> (R)-3-Hydroxydodecanoyl-[acyl-carrier protein] + NADP+ | cytoplasm | 1.1.1.100 | AYS61_RS04790 or AYS61_RS00875 or WP_001160895.1 | -
3-hydroxyacyl-[acyl-carrier-protein] dehydratase (n-C12:0) | (R)-3-Hydroxydodecanoyl-[acyl-carrier protein] => H2O + trans-Dodec-2-enoyl-[acyl-carrier protein] | cytoplasm | 4.2.1.59 | - | -
enoyl-[acyl-carrier-protein] reductase (NADH) (n-C12:0) | H+ + NADH + trans-Dodec-2-enoyl-[acyl-carrier protein] => Dodecanoyl-ACP (n-C12:0ACP) + NAD+ | cytoplasm | 1.3.1.9 | AYS61_RS03595 | -
3-oxoacyl-[acyl-carrier-protein] synthase (n-C14:0) | Dodecanoyl-ACP (n-C12:0ACP) + H+ + Malonyl-[acyl-carrier protein] => 3-Oxotetradecanoyl-[acyl-carrier protein] + acyl carrier protein + CO2 | cytoplasm | 2.3.1.41 | AYS61_RS03630 and AYS61_RS00865 | -
3-oxoacyl-[acyl-carrier-protein] reductase (n-C14:0) | 3-Oxotetradecanoyl-[acyl-carrier protein] + H+ + NADPH <=> (R)-3-Hydroxytetradecanoyl-[acyl-carrier protein] + NADP+ | cytoplasm | 1.1.1.100 | AYS61_RS04790 or AYS61_RS00875 or WP_001160895.1 | -
3-hydroxyacyl-[acyl-carrier-protein] dehydratase (n-C14:0) | (R)-3-Hydroxytetradecanoyl-[acyl-carrier protein] => H2O + trans-Tetradec-2-enoyl-[acyl-carrier protein] | cytoplasm | 4.2.1.59 | - | -
enoyl-[acyl-carrier-protein] reductase (NADH) (n-C14:0) | H+ + NADH + trans-Tetradec-2-enoyl-[acyl-carrier protein] => Myristoyl-ACP (n-C14:0ACP) + NAD+ | cytoplasm | 1.3.1.9 | AYS61_RS03595 | -
3-oxoacyl-[acyl-carrier-protein] synthase (n-C16:0) | H+ + Malonyl-[acyl-carrier protein] + Myristoyl-ACP (n-C14:0ACP) => 3-Oxohexadecanoyl-[acyl-carrier protein] + acyl carrier protein + CO2 | cytoplasm | 2.3.1.41 | AYS61_RS03630 and AYS61_RS00865 | -
3-oxoacyl-[acyl-carrier-protein] reductase (n-C16:0) | 3-Oxohexadecanoyl-[acyl-carrier protein] + H+ + NADPH <=> R-3-hydroxypalmitoyl-[acyl-carrier protein] + NADP+ | cytoplasm | 1.1.1.100 | AYS61_RS00875 or AYS61_RS04790 or WP_001160895.1 | -
Fatty acid biosynthesis (n-C18:0) | Acetoacetyl-ACP + 23 H+ + 7 Malonyl-[acyl-carrier protein] + 16 NADPH => 7 acyl carrier protein + 7 CO2 + 8 H2O + 16 NADP+ + Octadecanoyl-ACP (n-C18:0ACP) | cytoplasm | - | - | -
Fatty Acid Synthase Polyunsaturated Fatty Acid Biosynthesis | 3-Oxostearoyl-ACP + H+ + NADPH => 3-Hydroxystearoyl-ACP + NADP+ | cytoplasm | 2.3.1.85 | WP_001160895.1 | -

Genes: AYS61_RS00875, AYS61_RS04790, WP_001160895.1, AYS61_RS03630, AYS61_RS00865, AYS61_RS03595

Subsystem: Fatty acid synthesis